C_scindens_ATCC35704 (cumbof/muODE): Reactions with no subsystem (part 3 of 3)
Organism: an organism or community that the file does not name
380 reactions and 100 genes.

- H+ + 2-Oxoglutarate + Isochorismate -> CO2 + Pyruvate + SHCHC in the cytosol. menaquinone biosynthesis protein-related (EC 2.2.1.9), no gene assigned.
- SHCHC -> H2O + Succinylbenzoate in the cytosol. (1R,6R)-6-hydroxy-2-succinylcyclohexa-2,4-diene-1-carboxylate hydrolyase (2-succinylbenzoate-forming) (EC 4.2.1.113), no gene assigned.
- ATP + CoA + Succinylbenzoate -> PPi + H+ + AMP + Succinylbenzoyl-CoA in the cytosol. O-Succinylbenzoate:CoA ligase (AMP-forming) (EC 6.2.1.26), no gene assigned.
- Succinylbenzoyl-CoA -> CoA + 1-4-Dihydroxy-2-naphthoate in the cytosol. O-Succinylbenzoyl-CoA 1,4-dihydroxy-2-naphthoate-lyase (EC 4.1.3.36), no gene assigned.
- 1-4-Dihydroxy-2-naphthoate + Farnesylfarnesylgeraniol -> PPi + CO2 + 2-Demethylmenaquinol 8 in the cytosol. 1,4-dihydroxy-2-naphthoate octaprenyltransferase (EC 2.5.1.74), no gene assigned.
- S-Adenosyl-L-methionine + 2-Demethylmenaquinol 8 -> H+ + S-Adenosyl-homocysteine + Menaquinol 8 in the cytosol. S-adenosylmethione:2-demthylmenaquinole methyltransferase (menaquinone 8) (EC 2.1.1.163), no gene assigned.
- NAD + 3-Hydroxyisobutyrate <-> H+ + NADH + 3-Oxo-2-methylpropanoate in the cytosol. 3-Hydroxy-2-methylpropanoate:NAD+ oxidoreductase (EC 1.1.1.31), no gene assigned.
- ATP + meso-2,6-Diaminopimelate + UDP-N-acetylmuramoyl-L-alanyl-D-glutamate -> Phosphate + H+ + ADP + UDP-N-acetylmuramoyl-L-alanyl-D-gamma-glutamyl-meso-2-6-diaminopimelate in the cytosol. UDP-N-acetylmuramoyl-L-alanyl-D-glutamate:(L)-meso-2,6-diaminoheptanedioate gamma-ligase (ADP-forming) (EC 6.3.2.13), no gene assigned.
- NAD + CoA + 3MOP -> CO2 + NADH + 2-Methylbutyryl-CoA in the cytosol. (S)-3-methyl-2-oxopentanoate:NAD+ 2-oxidoreductase (CoA-methylbutanoylating) (EC 1.2.1.25), no gene assigned.
- 17 H+ + 12 NADPH + 6 Malonyl-CoA + 2-Methylbutyryl-CoA -> 5 H2O + 6 CO2 + 12 NADP + 7 CoA + fa12 in the cytosol. b-ketoacyl synthetase (Anteiso-C17:0), no gene assigned.
- ATP + CoA + fa12 -> PPi + AMP + fa12coa in the cytosol. FACOAL170(anteiso) (EC 6.2.1.2, 6.2.1.3), no gene assigned.
- 4 H+ + UroporphyrinogenIII -> 4 CO2 + CoproporphyrinogenIII in the cytosol. Uroporphyrinogen-III carboxy-lyase (EC 4.1.1.37), no gene assigned.
- 2 S-Adenosyl-L-methionine + CoproporphyrinogenIII -> 2 CO2 + 2 L-Methionine + 2 5'-Deoxyadenosine + ProtoporphyrinogenIX in the cytosol. coproporphyrinogen-III:S-adenosyl-L-methionine oxidoreductase(decarboxylating) (EC 1.3.98.3), no gene assigned.
- L-Methionine [cytosol] + H+ [extracellular space] -> H+ [cytosol] + L-Methionine [extracellular space]. L-methionine transport out via proton antiport, encoded by CP036170_1_150 or CP036170_1_2176.
- H2O [cytosol] + ATP [cytosol] + L-Methionine [extracellular space] -> Phosphate [cytosol] + H+ [cytosol] + ADP [cytosol] + L-Methionine [cytosol]. nonpolar-amino-acid-transporting ATPase (EC 3.6.3.22), encoded by CP036170_1_2219.
- H+ [extracellular space] + L-Methionine [extracellular space] <-> H+ [cytosol] + L-Methionine [cytosol]. L-methionine reversible transport via proton symport, encoded by CP036170_1_150 or CP036170_1_2176.
- Phosphate + 5'-Deoxyadenosine -> Adenine + 5-Deoxyribose-1-phosphate in the cytosol. 5-deoxyadenosine phosphorylase (EC 2.4.2.28), no gene assigned.
- 5-Deoxyribose-1-phosphate <-> 5-deoxy-D-ribulose-1-phosphate-c0 in the cytosol. S-methyl-5-thioribose-1-phosphate isomerase (EC 5.3.1.23), no gene assigned.
- H2O + alpha-Ribazole 5'-phosphate -> Phosphate + alpha-Ribazole in the cytosol. alpha-ribazole 5-phosphate phosphatase (EC 3.1.3.73), no gene assigned.
- Riboflavin [extracellular space] <-> Riboflavin [cytosol]. Riboflavin permease, no gene assigned.
- ATP + Riboflavin -> H+ + ADP + FMN in the cytosol. ATP:riboflavin 5'-phosphotransferase (EC 2.7.1.26), no gene assigned.
- ATP + FMN <-> PPi + FAD in the cytosol. ATP:FMN adenylyltransferase (EC 2.7.7.2), no gene assigned.
- 2 Cob(II)yrinate diamide + FMNH2 <-> 3 H+ + FMN + 2 Cob(I)yrinate diamide in the cytosol. cob(II)yrinic acid-a,c-diamide:FMN oxidoreductase (EC 2.5.1.17), no gene assigned.
- H+ [extracellular space] + PAN [extracellular space] <-> H+ [cytosol] + PAN [cytosol]. Pantothenate reversible transport via proton symport, no gene assigned.
- H+ [cytosol] + 2 Cl- [extracellular space] <-> H+ [extracellular space] + 2 Cl- [cytosol]. Chloride/proton antiport, no gene assigned.
- ATP [cytosol] + CoA [cytosol] + H+ [extracellular space] + Decanoate [extracellular space] -> PPi [cytosol] + 2 H+ [cytosol] + AMP [cytosol] + Decanoyl-CoA [cytosol]. fatty-acid-CoA ligase (decanoate transport via vectoral Co-A coupling) (EC 6.2.1.2, 6.2.1.3), no gene assigned.
- 5 Isopentenyldiphosphate + Farnesyldiphosphate -> 5 PPi + 5 H+ + Farnesylfarnesylgeraniol in the cytosol. (2E,6E)-farnesyl-diphosphate:isopentenyl-diphosphate farnesyltranstransferase (adding 5 isopentenyl units) (EC 2.5.1.90), no gene assigned.
- 23 H+ + 16 NADPH + Acetoacetyl-ACP + 7 Malonyl-acyl-carrierprotein- -> 8 H2O + 7 CO2 + 16 NADP + 7 ACP + Octadecanoyl-ACP in the cytosol. Fatty acid biosynthesis (n-C18:0), no gene assigned.
- NADP + Precorrin 2 <-> 2 H+ + NADPH + Sirohydrochlorin in the cytosol. sirohydrochlorin dehydrogenase, no gene assigned.
- ATP + alpha-D-Ribose 5-phosphate -> H+ + AMP + PRPP in the cytosol. ATP:D-ribose-5-phosphate diphosphotransferase (EC 2.7.6.1), no gene assigned.
- (2R,5Z)-4-methyl-5-[2-(phosphonatooxy)ethylidene]-2,5-dihydro-1,3-thiazole-2-carboxylate -> 2-(2-Carboxy-4-methylthiazol-5-yl)ethyl phosphate in the cytosol. 2-(2-carboxy-4-methylthiazol-5-yl)ethyl phosphate isomerase (EC 5.3.99.10), no gene assigned.
- ATP + C-terminal Gly-Gly residue -> PPi + Adenylated-ThiS-Proteins in the cytosol. ATP:[ThiS] adenylyltransferase (EC 2.7.7.73), no gene assigned.
- 2 NAD + 2 Reducedferredoxin + 5-Methyltetrahydrofolate <-> 2 NADH + 5-10-Methylenetetrahydrofolate + 2 Oxidizedferredoxin in the cytosol. methylene tetrahydrofolate reductase (bifurcating), no gene assigned.
- H2O + AMP -> Phosphate + Adenosine in the cytosol. Adenosine 5'-monophosphate phosphohydrolase (EC 3.1.3.5), no gene assigned.
- H+ + Pretyrosine -> H2O + CO2 + L-Phenylalanine in the cytosol. L-arogenate hydro-lyase (decarboxylating; L-phenylalanine-forming) (EC 4.2.1.51), no gene assigned.
- H2O + IMP -> Phosphate + Inosine in the cytosol. Inosine 5'-monophosphate phosphohydrolase (EC 3.1.3.5), no gene assigned.
- H2O + dAMP -> Phosphate + Deoxyadenosine in the cytosol. 2'-Deoxyadenosine 5'-monophosphate phosphohydrolase (EC 3.1.3.5), no gene assigned.
- H2O + dUMP -> Phosphate + Deoxyuridine in the cytosol. 2'-Deoxyuridine 5'-monophosphate phosphohydrolase (EC 3.1.3.5), no gene assigned.
- H+ [extracellular space] + Choline [extracellular space] <-> H+ [cytosol] + Choline [cytosol]. choline transport via proton symport (periplasm), no gene assigned.
- Homocysteine + 5-Methyltetrahydrofolate -> L-Methionine + Tetrahydrofolate in the cytosol. 5-Methyltetrahydrofolate:L-homocysteine S-methyltransferase (EC 2.1.1.13), no gene assigned.
- H2O + Nicotinamide ribonucleotide -> Phosphate + N-Ribosylnicotinamide in the cytosol. Nicotinamide ribonucleotide phosphohydrolase (EC 3.1.3.5), no gene assigned.
- H2O + 6-Phosphosucrose -> D-glucose-6-phosphate + D-Fructose in the cytosol. Sucrose 6-phosphate fructohydrolase (EC 3.2.1.26, 3.2.1.48), no gene assigned.
- H+ [extracellular space] + Nicotinamide [extracellular space] <-> H+ [cytosol] + Nicotinamide [cytosol]. rxn11334, no gene assigned.
- H2O + NADP -> Phosphate + NAD in the cytosol. NADP+ 2'-phosphohydrolase (EC 3.1.3.2, 3.1.3.1), no gene assigned.
- NAD + 3-Phosphoglycerate <-> H+ + NADH + 3-Phosphonooxypyruvate in the cytosol. 3-Phospho-D-glycerate:NAD+ 2-oxidoreductase (EC 1.1.1.95), no gene assigned.
- H+ + L-2-Amino-acetoacetate -> CO2 + Aminoacetone in the cytosol. L-2-amino-3-oxobutanoate decarboxylation (spontaneous), no gene assigned.
- H2O + NAD + HYXN <-> H+ + NADH + XAN in the cytosol. hypoxanthine:NAD+ oxidoreductase (EC 1.17.1.4), no gene assigned.
- H+ [extracellular space] + XAN [extracellular space] <-> H+ [cytosol] + XAN [cytosol]. Xanthine ion-coupled transport (EC 2.A.40.-.-), no gene assigned.
- H+ [extracellular space] + L-Leucine [extracellular space] <-> H+ [cytosol] + L-Leucine [cytosol]. Branched chain amino acid:H+ symporter (Leucine), no gene assigned.
- ATP + N-Acetyl-D-glucosamine -> H+ + ADP + N-Acetyl-D-glucosamine 6-phosphate in the cytosol. ATP:N-acetyl-D-glucosamine 6-phosphotransferase (EC 2.7.1.59), no gene assigned.
- N-Acetyl-D-glucosamine <-> N-Acetyl-D-mannosamine in the cytosol. N-acetyl-D-glucosamine 2-epimerase (EC 5.1.3.8), no gene assigned.
- NAD + Homoisocitrate -> CO2 + NADH + 2-Oxoadipate in the cytosol. (1R,2S)-1-hydroxybutane-1,2,4-tricarboxylate:NAD+ oxidoreductase (decarboxylating) (EC 1.1.1.87, 1.1.1.286), no gene assigned.
- H+ + Oxaloglutarate -> CO2 + 2-Oxoadipate in the cytosol. (1R,2S)-1-hydroxybutane-1,2,4-tricarboxylate:NAD+ oxidoreductase (decarboxylating) (EC 1.1.1.87, 1.1.1.286), no gene assigned.
- Homocitrate <-> H2O + cis-Homoaconitate in the cytosol. 2-Hydroxybutane-1,2,4-tricarboxylate hydro-lyase (EC 4.2.1.114), no gene assigned.
- Homoisocitrate <-> H2O + cis-Homoaconitate in the cytosol. Homoisocitrate hydro-lyase (EC 4.2.1.114), no gene assigned.
- H+ + Indolepyruvate -> CO2 + Indoleacetaldehyde in the cytosol. 3-(indol-3-yl)pyruvate carboxy-lyase [(2-indol-3-yl)acetaldehyde-forming] (EC 4.1.1.43), no gene assigned.
- H2O + H+ + 1-Pyrroline-4-hydroxy-2-carboxylate -> NH3 + 2,5-Dioxopentanoate in the cytosol. 1-Pyrroline-4-hydroxy-2-carboxylate aminohydrolase (decyclizing) (EC 3.5.4.22), no gene assigned.
- ATP + D-Ribulose -> H+ + ADP + D-Ribulose5-phosphate in the cytosol. ATP:D-ribulose 5-phosphotransferase (EC 2.7.1.16), no gene assigned.
- H+ [extracellular space] + L-Proline [extracellular space] <-> H+ [cytosol] + L-Proline [cytosol]. L-proline transport in via proton symport, no gene assigned.
- NADP + H2 <-> H+ + NADPH in the cytosol. hydrogen:NADP+ oxidoreductase (EC 1.12.1.3), no gene assigned.
- Phosphate [cytosol] + ADP [cytosol] + 4 H+ [extracellular space] -> H2O [cytosol] + 3 H+ [cytosol] + ATP [cytosol]. F(1)-ATPase (EC 7.1.2.2), no gene assigned.
- NAD [extracellular space] <-> NAD [cytosol]. NAD transport, nuclear through pores, no gene assigned.
- H+ [extracellular space] + 2-keto-3-deoxygluconate [extracellular space] <-> H+ [cytosol] + 2-keto-3-deoxygluconate [cytosol]. 2-dehydro-3-deoxy-D-gluconate transport via proton symport, reversible, no gene assigned.
- ATP + 2-keto-3-deoxygluconate -> H+ + ADP + 2-Keto-3-deoxy-6-phosphogluconate in the cytosol. ATP:2-dehydro-3-deoxy-D-gluconate 6-phosphotransferase (EC 2.7.1.178, 2.7.1.45), no gene assigned.
- H+ [extracellular space] + L-Idonate [extracellular space] <-> H+ [cytosol] + L-Idonate [cytosol]. L-idonate transport via proton symport, reversible (periplasm) (EC 3.6.3.-), no gene assigned.
- H+ + Succinyl-CoA + Mesaconate -> Succinate + Mesaconyl-CoA in the cytosol. succinyl-CoA:mesaconate CoA-transferase (EC 2.8.3.26), no gene assigned.
- H+ + CoA + Homocitrate <-> H2O + 2-Oxoglutarate + Acetyl-CoA in the cytosol. acetyl-CoA:2-oxoglutarate C-acetyltransferase (thioester-hydrolysing, carboxymethyl forming) (EC 2.3.3.14), no gene assigned.
- Acetyl-CoA + D-Glucosamine1-phosphate -> H+ + CoA + N-Acetyl-D-glucosamine1-phosphate in the cytosol. Acetyl-CoA:D-glucosamine-1-phosphate N-acetyltransferase (EC 2.3.1.157), no gene assigned.
- UTP + N-Acetyl-D-glucosamine1-phosphate -> PPi + UDP-N-acetyl-D-galactosamine in the cytosol. UDP-N-acetylglucosamine pyrophosphorylase, no gene assigned.
- H2O [cytosol] + ATP [cytosol] + 2-Fucosyllactose-e0 [extracellular space] -> Phosphate [cytosol] + H+ [cytosol] + ADP [cytosol] + 2-Fucosyllactose-c0 [cytosol]. 2-Fucosyllactose ABC transporter, no gene assigned.
- H2O + 2-Fucosyllactose-c0 -> LACT + L-Fucose in the cytosol. 1,2-alpha-L-fucosidase (HMO) (EC 3.2.1.63), no gene assigned.
- H2O + CMP -> Phosphate + Cytidine in the cytosol. Cytidine-5'-monophosphate phosphohydrolase (EC 3.1.3.5), no gene assigned.
- 2 H2O + Maltohexaose-e0 -> 3 Maltose in the extracellular space. alpha or beta glcosidase (acting on maltohexose) (EC 3.2.1.1), no gene assigned.
- Maltose [extracellular space] + H+ [extracellular space] <-> H+ [cytosol] + Maltose [cytosol]. maltose transport in via proton symport, encoded by CP036170_1_1465 or CP036170_1_2753 or CP036170_1_2763 or CP036170_1_730 or CP036170_1_731 or CP036170_1_975.
- GTP [cytosol] + H+ [extracellular space] -> H+ [cytosol] + GTP [extracellular space]. TRANS-RXNAVI-26716.ce, no gene assigned.
- H2O + dGMP -> Phosphate + Deoxyguanosine in the cytosol. 2'-Deoxyguanosine 5'-monophosphate phosphohydrolase (EC 3.1.3.5), no gene assigned.
- 2 H+ + 2 Ascorbate radical -> L-Ascorbate + Dehydroascorbate in the cytosol. rxn02280 (EC 1.11.1.11), no gene assigned.
- Agmatine [cytosol] + 2 H+ [extracellular space] -> 2 H+ [cytosol] + Agmatine [extracellular space]. Agmatine transport via proton antiport, no gene assigned.
- 3 H2O + Maltooctaose-e0 -> 4 Maltose in the extracellular space. alpha or beta glcosidase (acting on maltooctaose) (EC 3.2.1.1), no gene assigned.
- H2O [cytosol] + ATP [cytosol] + Zn2+ [extracellular space] -> Phosphate [cytosol] + H+ [cytosol] + ADP [cytosol] + Zn2+ [cytosol]. zinc transport via ABC system (EC 3.A.1.15.-, 7.2.2.s), encoded by CP036170_1_1260 or CP036170_1_2129 or CP036170_1_2131 or CP036170_1_2639 or CP036170_1_52 or CP036170_1_831.
- H2O [cytosol] + ATP [cytosol] + Zn2+ [cytosol] -> Phosphate [cytosol] + H+ [cytosol] + ADP [cytosol] + Zn2+ [extracellular space]. Zn2+-exporting ATPase (EC 3.6.3.5, 7.2.2.j), encoded by CP036170_1_1260 or CP036170_1_2129 or CP036170_1_2131 or CP036170_1_2639 or CP036170_1_52 or CP036170_1_831.
- Zn2+ [cytosol] + 2 H+ [extracellular space] <-> 2 H+ [cytosol] + Zn2+ [extracellular space]. zinc (Zn+2) transport out via proton antiport (periplasm), encoded by CP036170_1_257.
- H2O [cytosol] + ATP [cytosol] + L-Lysine [extracellular space] -> Phosphate [cytosol] + H+ [cytosol] + ADP [cytosol] + L-Lysine [cytosol]. ATP phosphohydrolase (polar-amino-acid-importing) (EC 3.6.3.21), encoded by CP036170_1_1372 or CP036170_1_1892 or CP036170_1_2716 or CP036170_1_2828 or CP036170_1_474.
- L-Lysine [cytosol] + H+ [extracellular space] -> H+ [cytosol] + L-Lysine [extracellular space]. L-lysine transport out via proton antiport reversible, encoded by CP036170_1_199.
- L-Lysine [extracellular space] + H+ [extracellular space] <-> H+ [cytosol] + L-Lysine [cytosol]. Lysine transporter, encoded by CP036170_1_199.
- H2O [cytosol] + ATP [cytosol] + L-Arginine [extracellular space] -> Phosphate [cytosol] + H+ [cytosol] + ADP [cytosol] + L-Arginine [cytosol]. ATP phosphohydrolase (polar-amino-acid-importing) (EC 3.6.3.21, 3.A.1.3.-), encoded by CP036170_1_1372 or CP036170_1_1892 or CP036170_1_2716 or CP036170_1_2828 or CP036170_1_474.
- L-Arginine [extracellular space] + H+ [extracellular space] <-> H+ [cytosol] + L-Arginine [cytosol]. Arginine symporter, encoded by CP036170_1_428 or CP036170_1_429.
- L-Arginine [cytosol] + H+ [extracellular space] -> H+ [cytosol] + L-Arginine [extracellular space]. L-arginine transport out via proton antiport (cytoplasm to periplasm), encoded by CP036170_1_428 or CP036170_1_429.
- H2O [cytosol] + ATP [cytosol] + L-Glutamine [extracellular space] -> Phosphate [cytosol] + H+ [cytosol] + ADP [cytosol] + L-Glutamine [cytosol]. ATP phosphohydrolase (polar-amino-acid-importing) (EC 3.6.3.21, 7.4.2.1), encoded by CP036170_1_1372 or CP036170_1_1892 or CP036170_1_2716 or CP036170_1_2828 or CP036170_1_474.
- L-Glutamine [extracellular space] + Na+ [extracellular space] <-> L-Glutamine [cytosol] + Na+ [cytosol]. Na+ Glutamine symporter, encoded by CP036170_1_1564 or CP036170_1_2720 or CP036170_1_3235.
- L-Glutamine [extracellular space] + H+ [extracellular space] <-> H+ [cytosol] + L-Glutamine [cytosol]. L-glutamine reversible transport via proton symport, encoded by CP036170_1_1564 or CP036170_1_2720 or CP036170_1_3235.
- L-Glutamine [cytosol] + H+ [extracellular space] -> H+ [cytosol] + L-Glutamine [extracellular space]. L-glutamine transport in via proton antiport (vacuolar), encoded by CP036170_1_1564 or CP036170_1_2720 or CP036170_1_3235.
- L-Glutamine + Chorismate -> H+ + Pyruvate + L-Glutamate + ABEE in the cytosol. para-aminobenzoate synthetase component II, no gene assigned.
- H2O [cytosol] + ATP [cytosol] + Ornithine [extracellular space] -> Phosphate [cytosol] + H+ [cytosol] + ADP [cytosol] + Ornithine [cytosol]. ornithine transport via ABC system (EC 3.6.3.21), encoded by CP036170_1_1372 or CP036170_1_1892 or CP036170_1_2716 or CP036170_1_2828 or CP036170_1_474.
- Ornithine [extracellular space] + H+ [extracellular space] <-> H+ [cytosol] + Ornithine [cytosol]. Arginine permease, encoded by CP036170_1_428 or CP036170_1_429.
- Ornithine [cytosol] + H+ [extracellular space] -> H+ [cytosol] + Ornithine [extracellular space]. ornithine mitochondrial transport via proton antiport, encoded by CP036170_1_428 or CP036170_1_429.
- H+ + Ornithine -> CO2 + Putrescine in the cytosol. L-ornithine carboxy-lyase (putrescine-forming) (EC 4.1.1.17), no gene assigned.
- H2O [cytosol] + ATP [cytosol] + D-Ribose [extracellular space] -> Phosphate [cytosol] + H+ [cytosol] + ADP [cytosol] + D-Ribose [cytosol]. monosaccharide-transporting ATPase (EC 3.6.3.17), encoded by CP036170_1_1231 or CP036170_1_1625 or CP036170_1_404 or CP036170_1_405 or CP036170_1_471 or CP036170_1_663 or CP036170_1_664 or CP036170_1_775 or CP036170_1_910.
- H2O [cytosol] + ATP [cytosol] + D-Ribose [cytosol] -> Phosphate [cytosol] + H+ [cytosol] + ADP [cytosol] + D-Ribose [extracellular space]. D-ribose transport out via ABC system (EC 3.A.1.2.-), encoded by CP036170_1_1231 or CP036170_1_1625 or CP036170_1_404 or CP036170_1_405 or CP036170_1_471 or CP036170_1_663 or CP036170_1_664 or CP036170_1_775 or CP036170_1_910.
- H2O [cytosol] + ATP [cytosol] + L-Histidine [extracellular space] -> Phosphate [cytosol] + H+ [cytosol] + ADP [cytosol] + L-Histidine [cytosol]. ATP phosphohydrolase (polar-amino-acid-importing) (EC 3.6.3.21), no gene assigned.
- L-Histidine [extracellular space] + H+ [extracellular space] <-> H+ [cytosol] + L-Histidine [cytosol]. HISt2, no gene assigned.
- L-Histidine [cytosol] + H+ [extracellular space] -> H+ [cytosol] + L-Histidine [extracellular space]. L-histidine transport in via proton antiport (vacuolar), no gene assigned.
- H2O [cytosol] + ATP [cytosol] + Co2+ [extracellular space] -> Phosphate [cytosol] + H+ [cytosol] + ADP [cytosol] + Co2+ [cytosol]. Cobalt-ABC transport, encoded by CP036170_1_1059 or CP036170_1_2129 or CP036170_1_2131 or CP036170_1_2234 or CP036170_1_2639 or CP036170_1_831 or CP036170_1_843 or CP036170_1_844 or CP036170_1_845 or CP036170_1_850 or CP036170_1_851.
- H2O [cytosol] + ATP [cytosol] + Co2+ [cytosol] -> Phosphate [cytosol] + H+ [cytosol] + ADP [cytosol] + Co2+ [extracellular space]. Cobalt (Co+2) ABC transporter (periplasm), encoded by CP036170_1_1059 or CP036170_1_2129 or CP036170_1_2131 or CP036170_1_2234 or CP036170_1_2639 or CP036170_1_831 or CP036170_1_843 or CP036170_1_844 or CP036170_1_845 or CP036170_1_850 or CP036170_1_851.
- Co2+ [cytosol] + 2 H+ [extracellular space] <-> 2 H+ [cytosol] + Co2+ [extracellular space]. cobalt (Co+2) transport out via proton antiport (periplasm), encoded by CP036170_1_257.
- H2O [cytosol] + ATP [cytosol] + L-Threonine [extracellular space] -> Phosphate [cytosol] + H+ [cytosol] + ADP [cytosol] + L-Threonine [cytosol]. ATP phosphohydrolase (polar-amino-acid-importing) (EC 3.6.3.21), encoded by CP036170_1_1372 or CP036170_1_1892 or CP036170_1_2716 or CP036170_1_2828 or CP036170_1_474.
- L-Threonine [extracellular space] + H+ [extracellular space] <-> H+ [cytosol] + L-Threonine [cytosol]. THRt2, no gene assigned.
- L-Threonine [cytosol] + H+ [extracellular space] -> H+ [cytosol] + L-Threonine [extracellular space]. L-threonine efflux transport via proton antiport (periplasm), no gene assigned.
- L-Threonine [extracellular space] + Na+ [extracellular space] <-> L-Threonine [cytosol] + Na+ [cytosol]. L-threonine  via sodium symport (periplasm), no gene assigned.
- L-Threonine [cytosol] + H+ [extracellular space] <-> H+ [cytosol] + L-Threonine [periplasm]. transport of l-threonine [cytosol-extraorganism](secondary antiport), no gene assigned.
- H2O [cytosol] + ATP [cytosol] + Ni2+ [extracellular space] -> Phosphate [cytosol] + H+ [cytosol] + ADP [cytosol] + Ni2+ [cytosol]. nickel transport via ABC system (EC 3.6.3.24, 7.2.2.i), encoded by CP036170_1_1712 or CP036170_1_1716 or CP036170_1_2129 or CP036170_1_2131 or CP036170_1_2234 or CP036170_1_2639 or CP036170_1_843 or CP036170_1_844 or CP036170_1_850 or CP036170_1_851.
- H2O [cytosol] + ATP [cytosol] + Ni2+ [cytosol] -> Phosphate [cytosol] + H+ [cytosol] + ADP [cytosol] + Ni2+ [extracellular space]. Nickle (Ni+2) ABC transporter (periplasm), encoded by CP036170_1_1712 or CP036170_1_1716 or CP036170_1_2129 or CP036170_1_2131 or CP036170_1_2234 or CP036170_1_2639 or CP036170_1_843 or CP036170_1_844 or CP036170_1_850 or CP036170_1_851.
- Ni2+ [cytosol] + 2 H+ [extracellular space] <-> 2 H+ [cytosol] + Ni2+ [extracellular space]. nickle (Ni+2) transport out via proton antiport (periplasm), encoded by CP036170_1_257.
- H2O [cytosol] + ATP [cytosol] + L-Cysteine [extracellular space] -> Phosphate [cytosol] + H+ [cytosol] + ADP [cytosol] + L-Cysteine [cytosol]. ATP phosphohydrolase (polar-amino-acid-importing) (EC 3.6.3.21), encoded by CP036170_1_1372 or CP036170_1_1892 or CP036170_1_2716 or CP036170_1_2828 or CP036170_1_474.
- H2O [cytosol] + ATP [cytosol] + L-Cysteine [cytosol] -> Phosphate [cytosol] + H+ [cytosol] + ADP [cytosol] + L-Cysteine [extracellular space]. L-cysteine export via ABC system (cytoplasm to periplasm), encoded by CP036170_1_1372 or CP036170_1_1892 or CP036170_1_2716 or CP036170_1_2828 or CP036170_1_474.
- H+ [extracellular space] + L-Cysteine [extracellular space] <-> H+ [cytosol] + L-Cysteine [cytosol]. L-cysteine reversible transport via proton symport, encoded by CP036170_1_257.
- Na+ [extracellular space] + L-Isoleucine [extracellular space] <-> L-Isoleucine [cytosol] + Na+ [cytosol]. L-isoleucine transport in via sodium symport, encoded by CP036170_1_3523.
- H+ [extracellular space] + L-Isoleucine [extracellular space] <-> H+ [cytosol] + L-Isoleucine [cytosol]. Branched chain amino acid:H+ symporter (Isoleucine), encoded by CP036170_1_3523.
- L-Isoleucine [cytosol] + H+ [extracellular space] -> H+ [cytosol] + L-Isoleucine [extracellular space]. L-isoleucine transport in via proton antiport (vacuolar), encoded by CP036170_1_3523.
- H+ [extracellular space] + L-Asparagine [extracellular space] <-> H+ [cytosol] + L-Asparagine [cytosol]. L-asparagine transport in via proton symport, encoded by CP036170_1_1564 or CP036170_1_2720 or CP036170_1_3235.
- L-Asparagine [cytosol] + H+ [extracellular space] -> H+ [cytosol] + L-Asparagine [extracellular space]. L-asparagine transport in via proton antiport (vacuolar), encoded by CP036170_1_1564 or CP036170_1_2720 or CP036170_1_3235.
- H2O [cytosol] + ATP [cytosol] + L-Asparagine [extracellular space] -> Phosphate [cytosol] + H+ [cytosol] + ADP [cytosol] + L-Asparagine [cytosol]. L-asparagine transport via ABC system (periplasm) (EC 3.6.3.21), encoded by CP036170_1_1372 or CP036170_1_2716 or CP036170_1_2828 or CP036170_1_474.
- H2O [cytosol] + ATP [cytosol] + Ca2+ [cytosol] -> Phosphate [cytosol] + H+ [cytosol] + ADP [cytosol] + Ca2+ [extracellular space]. calcium efflux  via ABC system (EC 3.6.3.-, 3.6.3.8, 7.2.2.h), encoded by CP036170_1_1184 or CP036170_1_1528 or CP036170_1_1712 or CP036170_1_1716 or CP036170_1_2129 or CP036170_1_2131.
- H2O [cytosol] + ATP [cytosol] + Ca2+ [extracellular space] -> Phosphate [cytosol] + H+ [cytosol] + ADP [cytosol] + Ca2+ [cytosol]. calcium transport via ABC system (EC 3.6.3.-), encoded by CP036170_1_1184 or CP036170_1_1528 or CP036170_1_1712 or CP036170_1_1716 or CP036170_1_2129 or CP036170_1_2131.
- 2 H+ [extracellular space] + Ca2+ [cytosol] <-> 2 H+ [cytosol] + Ca2+ [extracellular space]. calcium transport in/out via proton antiporter (EC 2.A.19.-.-), no gene assigned.
- H2O [cytosol] + ATP [cytosol] + Cd2+ [cytosol] -> Phosphate [cytosol] + H+ [cytosol] + ADP [cytosol] + Cd2+ [extracellular space]. Cadmium-translocating P-type ATPase (EC 3.6.3.3, 3.6.3.46, 3.A.3.-.-), encoded by CP036170_1_1184 or CP036170_1_1712 or CP036170_1_1716 or CP036170_1_2129 or CP036170_1_2131 or CP036170_1_2639 or CP036170_1_831.
- H+ [extracellular space] + Cd2+ [cytosol] <-> H+ [cytosol] + Cd2+ [extracellular space]. cadmium (Cd+2) transport out via proton antiport (periplasm), encoded by CP036170_1_257.
- H2O [cytosol] + ATP [cytosol] + Cd2+ [extracellular space] -> Phosphate [cytosol] + H+ [cytosol] + ADP [cytosol] + Cd2+ [cytosol]. cadmium transport in via ABC system, encoded by CP036170_1_1184 or CP036170_1_1712 or CP036170_1_1716 or CP036170_1_2129 or CP036170_1_2131 or CP036170_1_2639 or CP036170_1_831.
- H2O [cytosol] + ATP [cytosol] + Cu2+ [cytosol] -> Phosphate [cytosol] + H+ [cytosol] + ADP [cytosol] + Cu2+ [extracellular space]. Copper-transporting ATPase (EC 3.6.3.-, 3.6.3.4, 3.A.3.-.-), encoded by CP036170_1_2129 or CP036170_1_2131 or CP036170_1_2639 or CP036170_1_831.
- H+ [extracellular space] + Cu2+ [cytosol] <-> H+ [cytosol] + Cu2+ [extracellular space]. copper transport out via proton antiport, encoded by CP036170_1_257.
- H2O [cytosol] + ATP [cytosol] + Cu2+ [extracellular space] -> Phosphate [cytosol] + H+ [cytosol] + ADP [cytosol] + Cu2+ [cytosol]. Copper transport via ABC system, encoded by CP036170_1_2129 or CP036170_1_2131 or CP036170_1_2639 or CP036170_1_831.